Model Exported from COBRA Toolbox (emilpaulitz/PCM): genome-scale metabolic model of Arabidopsis thaliana
File Populus_deltoides.pcm.v2.xml in the GitHub repository emilpaulitz/PCM.

The model has 1271 reactions, 970 metabolites and 1210 genes. Metabolites by compartment: chloroplast 658, cytosol 105, chloroplastMembrane 98, plastoglobuli 96, outerChloroplastEnvelopeMembrane 12, thylakoidLumen 1.

Subsystems (reactions, genes):
- SLIME pseudo reaction: 210, 0
- transport: 113, 8
- export: 80, 0
- Reactions with no subsystem: 76, 78
- Nucleotide metabolism: 45, 42
- fatty acid synthesis: 42, 33
- 2-Oxocarboxylic acid metabolism: 39, 77
- import: 38, 0
- Purine metabolism: 32, 53
- Pyrimidine metabolism: 32, 153
- porphyrin and chlorophyll metabolism: 32, 53
- Carotenoid metabolism: 32, 35
- exchange: 26, 0
- Alanine, aspartate and glutamate metabolism: 23, 47
- Cysteine and methionine metabolism: 23, 48
- Arginine and proline metabolism: 22, 38
- Calvin-Benson cycle: 21, 69
- Glycine, serine and threonine metabolism: 21, 48
- Aminoacyl-tRNA biosynthesis: 21, 15
- Pyruvate metabolism: 20, 33
- Starch and sucrose metabolism: 20, 38
- Valine, leucine and isoleucine biosynthesis: 20, 33
- terpenoid backbone biosynthesis: 20, 58
- galactolipid synthesis, prokaryotic pathway: 19, 3
- lipid remodeling, cold stress: 19, 1
- Ubiquinone and other terpenoid-quinone biosynthesis: 18, 14
- Thiamine metabolism: 16, 10
- pseudo reaction: 15, 1
- Phenylalanine, tyrosine and tryptophan biosynthesis: 15, 28
- Glycolysis / Gluconeogenesis: 14, 46
- Selenocompound metabolism: 14, 15
- Riboflavin metabolism: 12, 3
- Nicotinate and nicotinamide metabolism: 12, 43
- MetaCyc:gluconeogenesis I: 11, 43
- MetaCyc:Calvin-Benson-Bassham cycle: 11, 46
- Phylloquinone biosynthesis: 11, 4
- Glyoxylate and dicarboxylate metabolism: 10, 27
- MetaCyc:glycolysis I (from glucose 6-phosphate): 10, 34
- Pentose phosphate pathway: 10, 9
- Histidine metabolism: 10, 11
- MetaCyc:L-histidine biosynthesis: 10, 11
- MetaCyc:L-arginine biosynthesis II (acetyl cycle): 10, 28
- MetaCyc:glycolysis II (from fructose 6-phosphate): 9, 33
- Fructose and mannose metabolism: 9, 23
- MetaCyc:methylerythritol phosphate pathway II: 9, 28
- Vitamin B6 metabolism: 9, 3
- Nitrogen metabolism: 8, 16
- Water-water cycle: 8, 54
- Glutathione metabolism: 8, 17
- photorespiration: 8, 17
- MetaCyc:glycolysis IV: 8, 30
- MetaCyc:vitamin E biosynthesis (tocopherols): 8, 5
- Strigol biosynthesis: 8, 4
- Lightreactions: 7, 68
- Lysine biosynthesis: 7, 15
- MetaCyc:L-lysine biosynthesis VI: 7, 22
- MetaCyc:sucrose biosynthesis I (from photosynthesis): 7, 31
- Sulfur metabolism: 7, 6
- Galactose metabolism: 7, 10
- Pantothenate and CoA biosynthesis: 7, 12
- Shikimate Pathway: 7, 19
- MetaCyc:pyridoxal 5'-phosphate salvage II (plants): 7, 2
- MetaCyc:2-carboxy-1,4-naphthoquinol biosynthesis: 7, 6
- MetaCyc:serotonin and melatonin biosynthesis II: 7, 2
- MetaCyc:TCA cycle variation V (plant): 6, 14
- MetaCyc:NAD de novo biosynthesis I: 6, 10
- MetaCyc:Rubisco shunt: 6, 24
- MetaCyc:L-tryptophan biosynthesis: 6, 16
- Oxidative phosphate pentose cycle: 6, 18
- MetaCyc:L-leucine biosynthesis: 6, 6
- MetaCyc:methylerythritol phosphate pathway I: 6, 19
- IMP synthesis: 6, 12
- starch degradation: 6, 9
- galactolipid synthesis, eukaryotic pathway: 6, 2
- terpenoid backbone biosynthesis, MEP/DOXP pathway: 6, 21
- THF biosynthesis: 6, 11
- MetaCyc:pyridoxal 5'-phosphate salvage I: 6, 2
- MetaCyc:1,4-dihydroxy-2-naphthoate biosynthesis II (plants): 6, 5
- MetaCyc:vitamin E biosynthesis (tocotrienols): 6, 4
- Diterpenoid biosynthesis: 6, 6
- MetaCyc:L-valine biosynthesis: 5, 13
- MetaCyc:L-citrulline biosynthesis: 5, 10
- MetaCyc:TCA cycle II (plants and fungi): 5, 14
- MetaCyc:flavin biosynthesis I (bacteria and plants): 5, 2
- glycerophospholipid metabolism: 5, 10
- MetaCyc:urea cycle: 5, 8
- MetaCyc:inosine-5'-phosphate biosynthesis II: 5, 7
- MetaCyc:chorismate biosynthesis from 3-dehydroquinate: 5, 7
- MetaCyc:L-ornithine biosynthesis I: 5, 11
- MetaCyc:sucrose biosynthesis II: 5, 17
- ABA precursors: 5, 9
- MetaCyc:D-galactose degradation I (Leloir pathway): 5, 9
- starch synthesis: 5, 15
- diacylglycerol synthesis, chloroplast: 5, 1
- glycerolipid metabolism: 5, 8
- MetaCyc:NAD salvage (plants): 5, 36
- Plastoquinone biosynthesis: 5, 10
- MetaCyc:pyrimidine deoxyribonucleotides de novo biosynthesis I: 5, 3
- MetaCyc:pyrimidine deoxyribonucleotides de novo biosynthesis II: 5, 3
- Porphyrin metabolism: 5, 10
- chlorophyll degradation: 5, 3
- MetaCyc:nitrogen remobilization from senescing leaves: 4, 17
- MetaCyc:pyrimidine ribonucleotides interconversion: 4, 3
- MetaCyc:guanosine ribonucleotides de novo biosynthesis: 4, 10
- MetaCyc:pentose phosphate pathway (oxidative branch) I: 4, 10
- Inositol phosphate metabolism: 4, 4
- MetaCyc:5-aminoimidazole ribonucleotide biosynthesis I: 4, 9
- MetaCyc:L-arginine biosynthesis I (via L-ornithine): 4, 6
- MetaCyc:photorespiration I: 4, 5
- MetaCyc:photorespiration III: 4, 5
- MetaCyc:tetrapyrrole biosynthesis I (from glutamate): 4, 9
- MetaCyc:GDP-mannose biosynthesis: 4, 8
- MetaCyc:starch biosynthesis: 4, 14
- MetaCyc:3,8-divinyl-chlorophyllide a biosynthesis I (aerobic, light-dependent): 4, 13
- MetaCyc:heme b biosynthesis I (aerobic): 4, 10
- MetaCyc:L-methionine biosynthesis II: 4, 9
- MetaCyc:stachyose degradation: 4, 6
- cytokinin biosynthesis: 4, 0
- Butanoate metabolism: 4, 12
- C5-Branched dibasic acid metabolism: 4, 12
- MetaCyc:thiamine diphosphate biosynthesis IV (eukaryotes): 4, 2
- MetaCyc:NAD salvage pathway V (PNC V cycle): 4, 35
- MetaCyc:Inorganic Nitrogen Assimilation: 3, 21
- MetaCyc:adenosine ribonucleotides de novo biosynthesis: 3, 2
- MetaCyc:reactive oxygen species degradation: 3, 4
- MetaCyc:glyoxylate cycle: 3, 8
- MetaCyc:L-serine biosynthesis I: 3, 13
- MetaCyc:L-tyrosine biosynthesis II: 3, 4
- MetaCyc:gamma-glutamyl cycle (plant pathway): 3, 6
- Propanoate metabolism: 3, 5
- Glucosinolate biosynthesis: 3, 1
- Valine, leucine and isoleucine degradation: 3, 1
- MetaCyc:ornithine-citrulline shuttle: 3, 16
- MetaCyc:L-phenylalanine biosynthesis II: 3, 6
- MetaCyc:L-isoleucine biosynthesis I (from threonine): 3, 9
- MetaCyc:sucrose degradation II (sucrose synthase): 3, 8
- MetaCyc:L-Ndelta-acetylornithine biosynthesis: 3, 4
- MetaCyc:L-arginine degradation VI (arginase 2 pathway): 3, 4
- MetaCyc:S-adenosyl-L-methionine salvage II: 3, 10
- MetaCyc:glucose and glucose-1-phosphate degradation: 3, 7
- MetaCyc:assimilatory sulfate reduction II: 3, 8
- sulfur assimilation: 3, 8
- MetaCyc:assimilatory sulfate reduction IV: 3, 9
- MetaCyc:D-galactose detoxification: 3, 6
- lysine synthesis: 3, 8
- phosphatidylglycerol synthesis, chloroplast: 3, 2
- MetaCyc:NAD(P)/NADPH interconversion: 3, 8
- MetaCyc:pyrimidine ribonucleosides salvage I: 3, 4
- MetaCyc:pyrimidine deoxyribonucleotide phosphorylation: 3, 3
- MetaCyc:phytyl diphosphate biosynthesis: 3, 10
- MetaCyc:phylloquinol biosynthesis: 3, 3
- Biosynthesis of various nucleotide sugars: 3, 4
- MetaCyc:thiazole component of thiamine diphosphate biosynthesis III: 3, 1
- MetaCyc:uracil degradation I (reductive): 3, 1
- Cyanoamino acid metabolism: 3, 10
- MetaCyc:L-glutamate degradation IV: 3, 12
- HCN detoxification: 3, 6
- MetaCyc:5-deoxystrigol biosynthesis: 3, 3
- 5'-Deoxyadenosine salvage: 3, 1
- MetaCyc:ammonia assimilation cycle II: 2, 21
- MetaCyc:glutamate-glutamine shuttle: 2, 21
- MetaCyc:ammonia assimilation cycle I: 2, 14
- MetaCyc:glutathione-peroxide redox reactions: 2, 2
- MetaCyc:UTP and CTP de novo biosynthesis: 2, 2
- MetaCyc:ethanol degradation II: 2, 4
- MetaCyc:L-alanine degradation II (to D-lactate): 2, 3
- MetaCyc:superoxide radicals degradation: 2, 3
- MetaCyc:malate-oxaloacetate shuttle II: 2, 5
- MetaCyc:L-homoserine biosynthesis: 2, 11
- MetaCyc:CMP phosphorylation: 2, 2
- MetaCyc:glutathione biosynthesis: 2, 4
- MetaCyc:pentose phosphate pathway (non-oxidative branch) I: 2, 8
- MetaCyc:purine deoxyribonucleosides salvage: 2, 4
- MetaCyc:L-citrulline degradation: 2, 5
- MetaCyc:UMP biosynthesis I: 2, 4
- MetaCyc:L-threonine biosynthesis: 2, 6
- MetaCyc:3-dehydroquinate biosynthesis I: 2, 12
- MetaCyc:L-proline biosynthesis III (from L-ornithine): 2, 3
- MetaCyc:seleno-amino acid biosynthesis (plants): 2, 3
- MetaCyc:beta-carotene biosynthesis: 2, 5
- MetaCyc:violaxanthin, antheraxanthin and zeaxanthin interconversion: 2, 2
- MetaCyc:neoxanthin biosynthesis: 2, 7
- MetaCyc:zeaxanthin biosynthesis: 2, 7
- MetaCyc:GDP-alpha-D-glucose biosynthesis: 2, 7
- MetaCyc:UDP-alpha-D-glucose biosynthesis: 2, 7
- MetaCyc:dTDP-beta-L-rhamnose biosynthesis: 2, 7
- MetaCyc:sulfate activation for sulfonation: 2, 6
- THF recycling: 2, 8
- NAD synthesis: 2, 4
- pyruvate decarboxylation: 2, 8
- lysophosphatidic acid synthesis, chloroplast: 2, 1
- phosphatidic acid synthesis, chloroplast: 2, 0
- sulfolipid synthesis, prokaryotic pathway: 2, 5
- MetaCyc:jasmonic acid biosynthesis: 2, 4
- oxylipin metabolism: 2, 4
- MetaCyc:trans, trans-farnesyl diphosphate biosynthesis: 2, 1
- MetaCyc:alpha-carotene biosynthesis: 2, 5
- MetaCyc:4-aminobenzoate biosynthesis I: 2, 11
- MetaCyc:tetrahydrofolate biosynthesis II: 2, 11
- MetaCyc:L-tyrosine degradation I: 2, 6
- MetaCyc:pyrimidine salvage pathway: 2, 3
- MetaCyc:myo-inositol biosynthesis: 2, 2
- MetaCyc:hydroxymethylpyrimidine salvage: 2, 2
- MetaCyc:4-amino-2-methyl-5-diphosphomethylpyrimidine biosynthesis I: 2, 2
- MetaCyc:trans-lycopene biosynthesis II (oxygenic phototrophs and green sulfur bacteria): 2, 2
- MetaCyc:L-arginine degradation I (arginase pathway): 2, 4
- Salicylic acid biosynthesis: 2, 2
- MetaCyc:trehalose biosynthesis I: 2, 14
- MetaCyc:putrescine biosynthesis I: 2, 3
- MetaCyc:homocysteine and cysteine interconversion: 2, 5
- MetaCyc:1D-myo-inositol hexakisphosphate biosynthesis III (Spirodela polyrrhiza): 2, 0
- MetaCyc:pyrimidine deoxyribonucleosides salvage: 2, 2
- Ascorbate and aldarate metabolism: 2, 1
- MetaCyc:phytochromobilin biosynthesis: 2, 4
- Monoterpenoid biosynthesis: 2, 2
- MetaCyc:ent-kaurene biosynthesis I: 2, 2
- MetaCyc:D-serine degradation: 2, 1
- MetaCyc:L-methionine degradation I (to L-homocysteine): 2, 4
- MetaCyc:UTP and CTP dephosphorylation I: 2, 3
- MetaCyc:adenosine nucleotides degradation I: 2, 4
- MetaCyc:pseudouridine degradation: 2, 9
- MetaCyc:4-aminobutanoate degradation I: 2, 5
- MetaCyc:cyanide detoxification I: 2, 6
- MetaCyc:L-glutamate biosynthesis V: 1, 9
- MetaCyc:L-glutamate biosynthesis IV: 1, 2
- MetaCyc:glycine degradation: 1, 2
- MetaCyc:L-glutamine degradation I: 1, 5
- MetaCyc:L-alanine biosynthesis II: 1, 2
- MetaCyc:L-alanine degradation III: 1, 2
- MetaCyc:malate-oxaloacetate shuttle I: 1, 3
- MetaCyc:L-aspartate biosynthesis: 1, 4
- MetaCyc:L-aspartate degradation I: 1, 4
- MetaCyc:L-phenylalanine degradation III: 1, 2
- MetaCyc:glycerol-3-phosphate shuttle: 1, 3
- MetaCyc:L-cysteine biosynthesis I: 1, 2
- MetaCyc:beta-alanine biosynthesis II: 1, 3
- MetaCyc:L-leucine degradation I: 1, 1
- MetaCyc:mevalonate pathway I (eukaryotes and bacteria): 1, 2
- MetaCyc:adenosine deoxyribonucleotides de novo biosynthesis I: 1, 1
- MetaCyc:photosynthesis light reactions I (plastocyanin): 1, 5
- MetaCyc:L-valine degradation I: 1, 1
- MetaCyc:L-phenylalanine biosynthesis III (cytosolic, plants): 1, 2
- Fatty acid metabolism: 1, 2
- MetaCyc:L-isoleucine degradation I: 1, 1
- MetaCyc:UDP-N-acetyl-D-glucosamine biosynthesis II: 1, 1
- MetaCyc:sucrose degradation III (sucrose invertase): 1, 1
- MetaCyc:gallate biosynthesis: 1, 0
- MetaCyc:L-proline biosynthesis I (from L-glutamate): 1, 0
- MetaCyc:L-proline degradation I: 1, 0
- MetaCyc:abscisic acid biosynthesis: 1, 2
- MetaCyc:ascorbate glutathione cycle: 1, 4
- MetaCyc:CO2 fixation into oxaloacetate (anaplerotic): 1, 0
- MetaCyc:cyanate degradation: 1, 0
- UMP synthesis: 1, 3
- MetaCyc:L-glutamine biosynthesis I: 1, 12
- glutamine synthesis: 1, 12
- MetaCyc:nitrate reduction II (assimilatory): 1, 2
- nitrate assimilation: 1, 2
- pyrophosphate recycling: 1, 1
- PRPP synthesis: 1, 10
- ADN salvage: 1, 1
- MetaCyc:UDP-alpha-D-galactose biosynthesis: 1, 0
- UDP-galactose synthesis: 1, 0
- CDP-diacylglycerol synthesis, chloroplast: 1, 2
- phosphatidylglycerophosphate synthesis, chloroplast: 1, 3
- MetaCyc:sulfoquinovosyl diacylglycerol biosynthesis: 1, 1
- sulfolipid synthesis, eukaryotic pathway: 1, 4
- lipid remodeling, heat shock stress: 1, 0
- MetaCyc:geranyl diphosphate biosynthesis: 1, 1
- MetaCyc:polyisoprenoid biosynthesis: 1, 0
- MetaCyc:geranylgeranyl diphosphate biosynthesis: 1, 10
- MetaCyc:plaunotol biosynthesis: 1, 10
- Redox cofactors: 1, 2
- MetaCyc:lutein biosynthesis: 1, 5
- MetaCyc:L-asparagine biosynthesis I: 1, 0
- MetaCyc:trans-zeatin biosynthesis: 1, 0
- MetaCyc:adenine and adenosine salvage II: 1, 1
- MetaCyc:S-methyl-5-thio-alpha-D-ribose 1-phosphate degradation I: 1, 1
- MetaCyc:3-(4-hydroxyphenyl)pyruvate biosynthesis: 1, 5
- MetaCyc:gamma-glutamyl cycle: 1, 2
- MetaCyc:glutathione degradation: 1, 2
- MetaCyc:guanosine deoxyribonucleotides de novo biosynthesis I: 1, 3
- MetaCyc:methylglyoxal degradation I: 1, 1
- MetaCyc:methylglyoxal degradation VIII: 1, 1
- MetaCyc:glycine betaine biosynthesis III (plants): 1, 1
- MetaCyc:selenate reduction: 1, 4
- Carotenoid biosynthesis: 1, 1
- MetaCyc:nonaprenyl diphosphate biosynthesis I: 1, 2
- MetaCyc:nonaprenyl diphosphate biosynthesis II: 1, 2
- MetaCyc:putrescine biosynthesis III: 1, 1
- MetaCyc:salicylate biosynthesis I: 1, 2
- MetaCyc:salicylate biosynthesis II: 1, 2
- MetaCyc:pyrimidine nucleobases salvage I: 1, 1
- MetaCyc:putrescine biosynthesis II: 1, 2
- MetaCyc:acetyl-CoA biosynthesis from citrate: 1, 0
- MetaCyc:sulfite oxidation IV (sulfite oxidase): 1, 0
- Benzoate degradation: 1, 0
- Degradation of aromatic compounds: 1, 0
- Dioxin degradation: 1, 0
- Xylene degradation: 1, 0
- MetaCyc:L-glutamate degradation I: 1, 1
- Tryptophan metabolism: 1, 2
- MetaCyc:monoterpene biosynthesis: 1, 1
- MetaCyc:NADH repair (eukaryotes): 1, 1
- MetaCyc:NADPH repair (eukaryotes): 1, 1
- MetaCyc:S-adenosyl-L-methionine biosynthesis: 1, 2
- MetaCyc:ethene biosynthesis I (plants): 1, 2
- MetaCyc:adenine and adenosine salvage VI: 1, 7
- MetaCyc:L-ornithine biosynthesis II: 1, 3
- MetaCyc:guanosine nucleotides degradation I: 1, 3
- MetaCyc:guanosine nucleotides degradation II: 1, 3
- MetaCyc:hexaprenyl diphosphate biosynthesis: 1, 13
- MetaCyc:heptaprenyl diphosphate biosynthesis: 1, 13
- MetaCyc:plastoquinol-9 biosynthesis I: 1, 1
- MetaCyc:octaprenyl diphosphate biosynthesis: 1, 13
- MetaCyc:pyrimidine deoxyribonucleotides dephosphorylation: 1, 0
- MetaCyc:pyrimidine ribonucleosides salvage II: 1, 2
- MetaCyc:urea degradation II: 1, 1
- MetaCyc:GDP-L-fucose biosynthesis I (from GDP-D-mannose): 1, 3
- MetaCyc:L-asparagine degradation I: 1, 8
- MetaCyc:guanine and guanosine salvage III: 1, 0
- MetaCyc:4-aminobutanoate degradation IV: 1, 3
- Tyrosine metabolism: 1, 3
- MetaCyc:cyanide degradation: 1, 2
- MetaCyc:D-mannose degradation I: 1, 2
- MetaCyc:mannitol biosynthesis: 1, 2
- MetaCyc:mannitol degradation II: 1, 2
- MetaCyc:glycerol degradation I: 1, 2
- MetaCyc:L-serine biosynthesis II: 1, 2
- MetaCyc:glycine biosynthesis: 1, 2

Biomass reaction BiomassRxn (biomass): 5 H2O, water + 10 Adenosine 5-triphosphate + Nicotinamide adenine dinucleotide + 6 Nicotinamide adenine dinucleotide phosphate - reduced + 2.5 O2, oxygen + Glucose + 5 H+, proton + Pigments + Proteins + Lipid + Starch, X+5 glucose units + Secondary metabolites and precursors prod. in chloroplast + Nucleotides lump metabolite => 5 Nicotinamide adenine dinucleotide phosphate + 10 Adenosine 5-diphosphate + 10 Orthophosphate

Biomass reaction PigmentPool (biomass): 0.1305 beta-Carotene + [PR010401] Chlorophyll_a + 0.3212 [PR010401] Chlorophyll_b + 0.0112 Zeaxanthin + 0.0112 Antheraxanthin + 0.1497 Lutein + 0.0596 neoxanthin + 0.0112 Violaxanthin + 0.1 epsilon-Carotene + 0.1 7,8-Dihydro-beta-carotene + 0.1 (3Z)-Phytochromobilin => Pigments